# De Novo Triacylglycerol Biosynthesis TG(21:0/i-17:0/12:0) (PW143524)

Organism: Mus musculus
Category: Metabolic
Propagated by homology from PW036711

## Reactions among these elements
1. Dihydroxyacetone phosphate + NADH => Glycerol 3-phosphate + NAD; catalyst: Glycerol-3-phosphate dehydrogenase [NAD(+)], cytoplasmic (Gpd1)
2. Heneicosanoyl-CoA + Glycerol 3-phosphate => Coenzyme A + LysoPA(21:0/0:0); catalyst: Glycerol-3-phosphate acyltransferase (Gpam)
3. LysoPA(21:0/0:0) + Isoheptadecanoyl-CoA => Coenzyme A + PA(21:0/i-17:0); catalyst: 1-Acyl-sn-glycerol-3-phosphate acyltransferase (Agpat2)
4. PA(21:0/i-17:0) + Water => DG(21:0/i-17:0/0:0) + Phosphate; catalyst: Phosphatidate phosphatase (Lpin1)
5. DG(21:0/i-17:0/0:0) + Lauroyl-CoA => TG(21:0/i-17:0/12:0) + Coenzyme A; catalyst: Diacylglycerol O-acyltransferase

## Proteins
Glycerol-3-phosphate dehydrogenase [NAD(+)], cytoplasmic (Gpd1, P13707); Glycerol-3-phosphate dehydrogenase [NAD(+)], cytoplasmic (Gpd1, Q5DTS5); Glycerol-3-phosphate acyltransferase; 1-acyl-sn-glycerol-3-phosphate acyltransferase

## Genes in the diagram
Gpam, Agpat1, Lpin1, Dgat1

## Metabolites
Coenzyme A; DG(21:0/i-17:0/0:0); Dihydroxyacetone phosphate; Glycerol 3-phosphate; Heneicosanoyl-CoA; Hydrogen Ion; Isoheptadecanoyl-CoA; Lauroyl-CoA; LysoPA(21:0/0:0); NAD; NADH; PA(21:0/i-17:0); Phosphate; TG(21:0/i-17:0/12:0); Water

## Summary
A triglyceride (TG, triacylglycerol, TAG, or triacylglyceride) is an ester derived from glycerol and three fatty acids. Triglycerides are the main constituents of body fat in humans and other animals, as well as vegetable fat. They are also present in the blood to enable the bidirectional transference of adipose fat and blood glucose from the liver, and are a major component of human skin oils. (Wikipedia) De novo biosynthesis of triglycerides is also known as the phosphatidic acid pathway, and it is mainly associated with the liver and adipose tissue. All membrane-localized enzymes are coloured dark green in the image. First, dihydroxyacetone phosphate (or glycerone phosphate) from glycolysis is used by the cytosolic enzyme glycerol-3-phosphate dehydrogenase [NAD(+)] to synthesize sn-glycerol 3-phosphate. Second, the mitochondrial outer membrane enzyme glycerol-3-phosphate acyltransferase esterifies an acyl-group to the sn-1 position of sn-glycerol 3-phosphate to form 1-acyl-sn-glycerol 3-phosphate (lysophosphatidic acid or LPA). The next three steps are localized to the endoplasmic reticulum membrane. The enzyme 1-acyl-sn-glycerol-3-phosphate acyltransferase converts LPA into phosphatidic acid (1,2-diacyl-sn-glycerol 3-phosphate) by esterifying an acyl-group to the sn-2 position of the glycerol backbone. Next, magnesium-dependent phosphatidate phosphatase catalyzes the conversion of phosphatidic acid into diacylglycerol. Last, the enzyme diacylglycerol O-acyltransferase synthesizes triacylglycerol from diacylglycerol and a fatty acyl-CoA.